iEcSMS35_1347 (USDBioinformatics/SBML2DB): Cysteine Metabolism
Organism: Escherichia coli SMS-3-5
14 reactions and 23 genes.
The model file names no subsystems; reactions are grouped by the subsystem or pathway that their identifiers have in BiGG, VMH, KEGG or MetaCyc, so a group may be only a fragment of its pathway.

- Cys-Gly + H2O => L-Cysteine + Glycine in the cytosol. alanyl aminopeptidase (cys-gly) (EC 3.4.11.1, 3.4.11.2, 3.4.11.23), encoded by pepA or pepD or pepN or pepB.
- L-Cysteine + H2O => Hydrogen sulfide + Ammonium + Pyruvate in the cytosol. Cysteine Desulfhydrase (EC 4.4.1.1, 4.4.1.28, 4.4.1.8), encoded by tnaA or metC.
- O-Acetyl-L-serine + Hydrogen sulfide => Acetate + L-Cysteine + H+ in the cytosol. cysteine synthase (EC 2.5.1.47, 2.5.1.65), encoded by cysK or cysM.
- D-Cysteine + H2O => Hydrogen sulfide + Ammonium + Pyruvate in the cytosol. D-cysteine desulfhydrase (EC 4.4.1.15), encoded by dcyD.
- 3-Sulfino-L-alanine + 2 H+ => L-Alanine + sulfur dioxide in the cytosol. L-cysteine sulfinic acid desulfurase (EC 4.1.1.12, 4.4.1.1), encoded by csdA.
- Hydrogen cyanide + Mercaptopyruvate => H+ + Pyruvate + Thiocyanate in the cytosol. 3-mercaptopyruvate sulfurtransferase (EC 2.8.1.2), encoded by sseA.
- ATP + GTP + H2O + Sulfate => Adenosine 5'-phosphosulfate + GDP + Phosphate + Diphosphate in the cytosol. Sulfate adenyltransferase (EC 2.7.7.4), encoded by cysN and cysD.
- Adenosine 5'-phosphosulfate + ATP => ADP + H+ + 3'-Phosphoadenylyl sulfate in the cytosol. adenylyl-sulfate kinase (EC 2.7.1.25), encoded by cysC.
- 3'-Phosphoadenylyl sulfate + Reduced thioredoxin => 2 H+ + Adenosine 3',5'-bisphosphate + Sulfite + Oxidized thioredoxin in the cytosol. phosphoadenylyl-sulfate reductase (thioredoxin) (EC 1.8.4.8), encoded by (cysH and EcSMS35_2735) or (cysH and trx).
- H2O + Adenosine 3',5'-bisphosphate => AMP + Phosphate in the cytosol. 3',5'-bisphosphate nucleotidase (EC 3.1.3.7, 3.1.3.97), encoded by cysQ.
- glutaredoxin (reduced) + 3'-Phosphoadenylyl sulfate => glutaredoxin (oxidized) + 2 H+ + Adenosine 3',5'-bisphosphate + Sulfite in the cytosol. phosphoadenylyl-sulfate reductase (glutaredoxin) (EC 1.8.4.8), encoded by (cysH and EcSMS35_1544) or (cysH and grxA) or (cysH and grxB) or (cysH and grxC).
- Acetyl-CoA + L-Serine <=> O-Acetyl-L-serine + CoA in the cytosol. serine O-acetyltransferase (EC 2.3.1.30), encoded by cysE.
- O-Acetyl-L-serine + Thiosulfate => Acetate + S-Sulfo-L-cysteine in the cytosol. O-acetyl-L-serine sulfhydrylase (EC 2.5.1.47), encoded by cysM.
- 2 Reduced glutathione + S-Sulfo-L-cysteine => L-Cysteine + Oxidized glutathione + H+ + Sulfite in the cytosol. S-sulfo-L-cysteine sulfite lyase, no gene assigned.

Genes: cysC, pepA, pepD, pepN, pepB, cysQ, dcyD, tnaA, metC, cysK, cysM, csdA, sseA, cysH, EcSMS35_2735, trx, EcSMS35_1544, grxA, grxB, grxC, cysN, cysD, cysE